KBase model GCF_000013625.1: Glycerophospholipid metabolism
Organism: Janthinobacterium sp. Marseille
62 reactions and 14 genes.
The model file names no subsystems; reactions are grouped by the subsystem or pathway that their identifiers have in BiGG, VMH, KEGG or MetaCyc, so a group may be only a fragment of its pathway.

1. diacylglycerol kinase (n-C14:1), EC 2.7.1.107
   ATP + 1,2-Diacyl-sn-glycerol ditetradec-7-enoyl <-> ADP + 1,2-ditetradec-7-enoyl-sn-glycerol 3-phosphate  (cytosol)
   Genes: MMA_RS03815

2. CDP-diacylglycerol synthetase (n-C14:1), EC 2.7.7.41
   CTP + 1,2-ditetradec-7-enoyl-sn-glycerol 3-phosphate <-> PPi + H+ + CDP-1,2-ditetradec-7-enoylglycerol  (cytosol)
   Genes: MMA_RS10615

3. Phosphatidylglycerol synthase (n-C14:1), EC 2.7.8.5
   Glycerol-3-phosphate + CDP-1,2-ditetradec-7-enoylglycerol <-> CMP + Phosphatidylglycerophosphate ditetradec-7-enoyl  (cytosol)
   Genes: MMA_RS07155

4. phosphatidylglycerol phosphate phosphatase (n-C14:1), EC 3.1.3.27
   H2O + Phosphatidylglycerophosphate ditetradec-7-enoyl -> Phosphate + H+ + Phosphatidylglycerol ditetradec-7-enoyl  (cytosol)
   Genes: MMA_RS03170

5. Phosphatidylserine syntase (n-C14:1), EC 2.7.8.8
   L-Serine + CDP-1,2-ditetradec-7-enoylglycerol -> CMP + 2 H+ + phosphatidylserine ditetradec-7-enoyl  (cytosol)
   Genes: MMA_RS11095 and MMA_RS16500

6. Phosphatidylserine decarboxylase (n-C14:1), EC 4.1.1.65
   2 H+ + phosphatidylserine ditetradec-7-enoyl <-> CO2 + phosphatidylethanolamine ditetradec-7-enoyl  (cytosol)
   Genes: MMA_RS09840

7. Glycerophosphodiester phosphodiesterase (Glycerophosphoglycerol), EC 3.1.4.46
   H2O + Glycerophosphoglycerol -> H+ + Glycerol-3-phosphate + Glycerol  (cytosol)
   Genes: MMA_RS03040

8. sn-Glycerol-3-phosphate:NADP+ 2-oxidoreductase, EC 1.1.1.94
   NADP + Glycerol-3-phosphate <-> NADPH + H+ + Glycerone-phosphate  (cytosol)
   Genes: MMA_RS16655

9. sn-Glycerol-3-phosphate:NAD+ 2-oxidoreductase, EC 1.1.1.8, 1.1.1.94
   NAD + Glycerol-3-phosphate <-> NADH + H+ + Glycerone-phosphate  (cytosol)
   Genes: MMA_RS16655

10. sn-Glycerol-3-phosphate:(acceptor) 2-oxidoreductase, EC 1.1.5.3, 1.1.99.5
   FAD + H+ + Glycerol-3-phosphate <-> Glycerone-phosphate + FADH2  (cytosol)
   Genes: MMA_RS18700

11. glycerol-3-phosphate acyltransferase (C18:0), EC 2.3.1.15
   H+ + Glycerol-3-phosphate + Octadecanoyl-ACP -> ACP + 1-octadecanoyl-sn-glycerol 3-phosphate  (cytosol)
   Genes: MMA_RS07045 and MMA_RS02475

12. 1-octadecanoyl-sn-glycerol 3-phosphate O-acyltransferase (n-C18:0), EC 2.3.1.51
   2 H+ + Octadecanoyl-ACP + 1-octadecanoyl-sn-glycerol 3-phosphate -> ACP + 1,2-dioctadecanoyl-sn-glycerol 3-phosphate  (cytosol)
   Genes: MMA_RS02200 and MMA_RS15270

13. CDP-diacylglycerol synthetase (n-C18:0), EC 2.7.7.41
   CTP + 1,2-dioctadecanoyl-sn-glycerol 3-phosphate <-> PPi + H+ + CDP-1,2-dioctadecanoylglycerol  (cytosol)
   Genes: MMA_RS10615

14. Phosphatidylserine syntase (n-C18:0), EC 2.7.8.8
   L-Serine + CDP-1,2-dioctadecanoylglycerol -> CMP + 2 H+ + phosphatidylserine dioctadecanoyl  (cytosol)
   Genes: MMA_RS11095 and MMA_RS16500

15. Phosphatidylserine decarboxylase (n-C18:0), EC 4.1.1.65
   2 H+ + phosphatidylserine dioctadecanoyl <-> CO2 + phosphatidylethanolamine dioctadecanoyl  (cytosol)
   Genes: MMA_RS09840

16. Phosphatidylglycerol synthase (n-C18:0), EC 2.7.8.5
   Glycerol-3-phosphate + CDP-1,2-dioctadecanoylglycerol <-> CMP + Phosphatidylglycerophosphate dioctadecanoyl  (cytosol)
   Genes: MMA_RS07155

17. phosphatidylglycerol phosphate phosphatase (n-C18:0), EC 3.1.3.27
   H2O + Phosphatidylglycerophosphate dioctadecanoyl -> Phosphate + H+ + Phosphatidylglycerol dioctadecanoyl  (cytosol)
   Genes: MMA_RS03170

18. diacylglycerol kinase (n-C18:0), EC 2.7.1.107
   ATP + 1,2-Diacyl-sn-glycerol dioctadecanoyl <-> ADP + 1,2-dioctadecanoyl-sn-glycerol 3-phosphate  (cytosol)
   Genes: MMA_RS03815

19. Phosphatidylglycerol synthase (n-C16:0), EC 2.7.8.5
   Glycerol-3-phosphate + CDP-1,2-dihexadecanoylglycerol <-> CMP + Phosphatidylglycerophosphate dihexadecanoyl  (cytosol)
   Genes: MMA_RS07155

20. phosphatidylglycerol phosphate phosphatase (n-C16:0), EC 3.1.3.27
   H2O + Phosphatidylglycerophosphate dihexadecanoyl -> Phosphate + H+ + Phosphatidylglycerol dihexadecanoyl  (cytosol)
   Genes: MMA_RS03170

21. Phosphatidylglycerol synthase (n-C18:1), EC 2.7.8.5
   Glycerol-3-phosphate + CDP-1,2-dioctadec-11-enoylglycerol <-> CMP + Phosphatidylglycerophosphate dioctadec-11-enoyl  (cytosol)
   Genes: MMA_RS07155

22. phosphatidylglycerol phosphate phosphatase (n-C18:1), EC 3.1.3.27
   H2O + Phosphatidylglycerophosphate dioctadec-11-enoyl -> Phosphate + H+ + Phosphatidylglycerol dioctadec-11-enoyl  (cytosol)
   Genes: MMA_RS03170

23. glycerol-3-phosphate acyltransferase (C12:0), EC 2.3.1.15
   Glycerol-3-phosphate + Dodecanoyl-ACP -> ACP + 1-dodecanoyl-sn-glycerol 3-phosphate  (cytosol)
   Genes: MMA_RS07045 and MMA_RS02475

24. 1-tetradecanoyl-sn-glycerol 3-phosphate O-acyltransferase (n-C12:0), EC 2.3.1.51
   H+ + Dodecanoyl-ACP + 1-dodecanoyl-sn-glycerol 3-phosphate -> ACP + 1,2-didodecanoyl-sn-glycerol 3-phosphate  (cytosol)
   Genes: MMA_RS02200 and MMA_RS15270

25. CDP-diacylglycerol synthetase (n-C12:0), EC 2.7.7.41
   CTP + 1,2-didodecanoyl-sn-glycerol 3-phosphate <-> PPi + H+ + CDP-1,2-didodecanoylglycerol  (cytosol)
   Genes: MMA_RS10615

26. Phosphatidylserine syntase (n-C12:0), EC 2.7.8.8
   L-Serine + CDP-1,2-didodecanoylglycerol -> CMP + 2 H+ + phosphatidylserine didodecanoyl  (cytosol)
   Genes: MMA_RS11095 and MMA_RS16500

27. Phosphatidylserine decarboxylase (n-C12:0), EC 4.1.1.65
   2 H+ + phosphatidylserine didodecanoyl <-> CO2 + phosphatidylethanolamine didodecanoyl  (cytosol)
   Genes: MMA_RS09840

28. Phosphatidylglycerol synthase (n-C12:0), EC 2.7.8.5
   Glycerol-3-phosphate + CDP-1,2-didodecanoylglycerol <-> CMP + Phosphatidylglycerophosphate didodecanoyl  (cytosol)
   Genes: MMA_RS07155

29. phosphatidylglycerol phosphate phosphatase (n-C14:0), EC 3.1.3.27
   H2O + Phosphatidylglycerophosphate didodecanoyl -> Phosphate + H+ + Phosphatidylglycerol didodecanoyl  (cytosol)
   Genes: MMA_RS03170

30. diacylglycerol kinase (n-C12:0), EC 2.7.1.107
   ATP + 1,2-Diacyl-sn-glycerol didodecanoyl <-> ADP + 1,2-didodecanoyl-sn-glycerol 3-phosphate  (cytosol)
   Genes: MMA_RS03815

31. glycerol-3-phosphate acyltransferase (C14:0), EC 2.3.1.15
   Glycerol-3-phosphate + Myristoyl-ACP -> ACP + 1-tetradecanoyl-sn-glycerol 3-phosphate  (cytosol)
   Genes: MMA_RS07045 and MMA_RS02475

32. 1-tetradecanoyl-sn-glycerol 3-phosphate O-acyltransferase (n-C14:0), EC 2.3.1.51
   H+ + Myristoyl-ACP + 1-tetradecanoyl-sn-glycerol 3-phosphate -> ACP + 1,2-ditetradecanoyl-sn-glycerol 3-phosphate  (cytosol)
   Genes: MMA_RS02200 and MMA_RS15270

33. CDP-diacylglycerol synthetase (n-C14:0), EC 2.7.7.41
   CTP + 1,2-ditetradecanoyl-sn-glycerol 3-phosphate <-> PPi + H+ + CDP-1,2-ditetradecanoylglycerol  (cytosol)
   Genes: MMA_RS10615

34. Phosphatidylserine syntase (n-C14:0), EC 2.7.8.8
   L-Serine + CDP-1,2-ditetradecanoylglycerol -> CMP + 2 H+ + phosphatidylserine ditetradecanoyl  (cytosol)
   Genes: MMA_RS11095 and MMA_RS16500

35. Phosphatidylserine decarboxylase (n-C14:0), EC 4.1.1.65
   2 H+ + phosphatidylserine ditetradecanoyl <-> CO2 + phosphatidylethanolamine ditetradecanoyl  (cytosol)
   Genes: MMA_RS09840

36. Phosphatidylglycerol synthase (n-C14:0), EC 2.7.8.5
   Glycerol-3-phosphate + CDP-1,2-ditetradecanoylglycerol <-> CMP + Phosphatidylglycerophosphate ditetradecanoyl  (cytosol)
   Genes: MMA_RS07155

37. phosphatidylglycerol phosphate phosphatase (n-C14:0), EC 3.1.3.27
   H2O + Phosphatidylglycerophosphate ditetradecanoyl -> Phosphate + H+ + Phosphatidylglycerol ditetradecanoyl  (cytosol)
   Genes: MMA_RS03170

38. diacylglycerol kinase (n-C14:0), EC 2.7.1.107
   ATP + 1,2-Diacyl-sn-glycerol ditetradecanoyl <-> ADP + 1,2-ditetradecanoyl-sn-glycerol 3-phosphate  (cytosol)
   Genes: MMA_RS03815

39. glycerol-3-phosphate acyltransferase (C18:1), EC 2.3.1.15
   2 H+ + Glycerol-3-phosphate + Octadecenoyl-ACP -> ACP + 1-octadec-11-enoyl-sn-glycerol 3-phosphate  (cytosol)
   Genes: MMA_RS07045 and MMA_RS02475

40. 1-octadec-7-enoyl-sn-glycerol 3-phosphate O-acyltransferase (n-C18:1), EC 2.3.1.51
   H+ + Octadecenoyl-ACP + 1-octadec-11-enoyl-sn-glycerol 3-phosphate -> ACP + 1,2-dioctadec-11-enoyl-sn-glycerol 3-phosphate  (cytosol)
   Genes: MMA_RS02200 and MMA_RS15270

41. diacylglycerol kinase (n-C18:1), EC 2.7.1.107
   ATP + 1,2-Diacyl-sn-glycerol dioctadec-11-enoyl <-> ADP + 1,2-dioctadec-11-enoyl-sn-glycerol 3-phosphate  (cytosol)
   Genes: MMA_RS03815

42. CDP-diacylglycerol synthetase (n-C18:1), EC 2.7.7.41
   CTP + 1,2-dioctadec-11-enoyl-sn-glycerol 3-phosphate <-> PPi + H+ + CDP-1,2-dioctadec-11-enoylglycerol  (cytosol)
   Genes: MMA_RS10615

43. Phosphatidylserine syntase (n-C18:1), EC 2.7.8.8
   L-Serine + CDP-1,2-dioctadec-11-enoylglycerol -> CMP + 2 H+ + phosphatidylserine dioctadec-11-enoyl  (cytosol)
   Genes: MMA_RS11095 and MMA_RS16500

44. Phosphatidylserine decarboxylase (n-C18:1), EC 4.1.1.65
   2 H+ + phosphatidylserine dioctadec-11-enoyl <-> CO2 + phosphatidylethanolamine dioctadec-11-enoyl  (cytosol)
   Genes: MMA_RS09840

45. glycerol-3-phosphate acyltransferase (C14:1), EC 2.3.1.15
   2 H+ + Glycerol-3-phosphate + Tetradecenoyl-ACP -> ACP + 1-tetradec-7-enoyl-sn-glycerol 3-phosphate  (cytosol)
   Genes: MMA_RS07045 and MMA_RS02475

46. 1-tetradec-7-enoyl-sn-glycerol 3-phosphate O-acyltransferase (n-C14:1), EC 2.3.1.51
   H+ + Tetradecenoyl-ACP + 1-tetradec-7-enoyl-sn-glycerol 3-phosphate -> ACP + 1,2-ditetradec-7-enoyl-sn-glycerol 3-phosphate  (cytosol)
   Genes: MMA_RS02200 and MMA_RS15270

47. glycerol-3-phosphate acyltransferase (C16:1), EC 2.3.1.15
   2 H+ + Glycerol-3-phosphate + Hexadecenoyl-ACP -> ACP + 1-hexadec-9-enoyl-sn-glycerol 3-phosphate  (cytosol)
   Genes: MMA_RS07045 and MMA_RS02475

48. 1-hexadec-7-enoyl-sn-glycerol 3-phosphate O-acyltransferase (n-C16:1), EC 2.3.1.51
   H+ + Hexadecenoyl-ACP + 1-hexadec-9-enoyl-sn-glycerol 3-phosphate -> ACP + 1,2-dihexadec-9-enoyl-sn-glycerol 3-phosphate  (cytosol)
   Genes: MMA_RS02200 and MMA_RS15270

49. CDP-diacylglycerol synthetase (n-C16:1), EC 2.7.7.41
   CTP + 1,2-dihexadec-9-enoyl-sn-glycerol 3-phosphate <-> PPi + H+ + CDP-1,2-dihexadec-9-enoylglycerol  (cytosol)
   Genes: MMA_RS10615

50. Phosphatidylserine syntase (n-C16:1), EC 2.7.8.8
   L-Serine + CDP-1,2-dihexadec-9-enoylglycerol -> CMP + 2 H+ + phosphatidylserine dihexadec-9-enoyl  (cytosol)
   Genes: MMA_RS11095 and MMA_RS16500

51. Phosphatidylserine decarboxylase (n-C16:1), EC 4.1.1.65
   2 H+ + phosphatidylserine dihexadec-9-enoyl <-> CO2 + phosphatidylethanolamine dihexadec-9enoyl  (cytosol)
   Genes: MMA_RS09840

52. Phosphatidylglycerol synthase (n-C16:1), EC 2.7.8.5
   Glycerol-3-phosphate + CDP-1,2-dihexadec-9-enoylglycerol <-> CMP + Phosphatidylglycerophosphate dihexadec-9-enoyl  (cytosol)
   Genes: MMA_RS07155

53. phosphatidylglycerol phosphate phosphatase (n-C16:1), EC 3.1.3.27
   H2O + Phosphatidylglycerophosphate dihexadec-9-enoyl -> Phosphate + H+ + Phosphatidylglycerol dihexadec-9-enoyl  (cytosol)
   Genes: MMA_RS03170

54. diacylglycerol kinase (n-C16:1), EC 2.7.1.107
   ATP + 1,2-Diacyl-sn-glycerol dihexadec-9-enoyl <-> ADP + 1,2-dihexadec-9-enoyl-sn-glycerol 3-phosphate  (cytosol)
   Genes: MMA_RS03815

55. glycerol-3-phosphate acyltransferase (C16:0), EC 2.3.1.15
   2 H+ + Glycerol-3-phosphate + Palmitoyl-ACP -> ACP + 1-hexadecanoyl-sn-glycerol 3-phosphate  (cytosol)
   Genes: MMA_RS07045 and MMA_RS02475

56. 1-hexadecanoyl-sn-glycerol 3-phosphate O-acyltransferase (n-C16:0), EC 2.3.1.51
   H+ + Palmitoyl-ACP + 1-hexadecanoyl-sn-glycerol 3-phosphate -> ACP + 1,2-dihexadecanoyl-sn-glycerol 3-phosphate  (cytosol)
   Genes: MMA_RS02200 and MMA_RS15270

57. diacylglycerol kinase (n-C16:0), EC 2.7.1.107
   ATP + 1,2-Diacyl-sn-glycerol dihexadecanoyl <-> ADP + 1,2-dihexadecanoyl-sn-glycerol 3-phosphate  (cytosol)
   Genes: MMA_RS03815

58. CDP-diacylglycerol synthetase (n-C16:0), EC 2.7.7.41
   CTP + 1,2-dihexadecanoyl-sn-glycerol 3-phosphate <-> PPi + H+ + CDP-1,2-dihexadecanoylglycerol  (cytosol)
   Genes: MMA_RS10615

59. Phosphatidylserine syntase (n-C16:0), EC 2.7.8.8
   L-Serine + CDP-1,2-dihexadecanoylglycerol -> CMP + 2 H+ + phosphatidylserine dihexadecanoyl  (cytosol)
   Genes: MMA_RS11095 and MMA_RS16500

60. Phosphatidylserine decarboxylase (n-C16:0), EC 4.1.1.65
   2 H+ + phosphatidylserine dihexadecanoyl <-> CO2 + phosphatidylethanolamine dihexadecanoyl  (cytosol)
   Genes: MMA_RS09840

61. sn-Glycero-3-phosphocholine glycerophosphohydrolase, EC 3.1.4.2, 3.1.4.46
   H2O + Glycerophosphocholine -> H+ + Glycerol-3-phosphate + Choline  (cytosol)
   Genes: MMA_RS03040

62. sn-Glycero-3-phosphoethanolamine glycerophosphohydrolase, EC 3.1.4.2, 3.1.4.46
   H2O + Glycerophosphoethanolamine -> H+ + Glycerol-3-phosphate + Aminoethanol  (cytosol)
   Genes: MMA_RS03040